One subsystem of AGORA2 Streptococcus pneumoniae GA47760, a genome-scale metabolic model of Streptococcus pneumoniae GA47760, version 2.01: 8 reactions and 10 genes.

- L-alanine + H2O + NAD+ → H+ + NADH + Ammonium + Pyruvate in the cytosol. L-alanine dehydrogenase (EC 1.4.1.1), encoded by 760846.3.839.peg or 760846.3.840.peg or 760846.3.841.peg.
- L-alanine ⇌ D-alanine in the cytosol. Alanine Racemase (EC 5.1.1.1), encoded by 760846.3.1516.peg.
- 2 D-alanine + ATP → ADP + D-Alanyl-D-alanine + H+ + phosphate in the cytosol. D-alanine--D-alanine ligase (EC 6.3.2.4), no gene assigned.
- N(omega)-(L-Arginino)succinate ⇌ L-arginine + Fumarate in the cytosol. Argininosuccinate Lyase (EC 4.3.2.1), encoded by 760846.3.40_25.peg.
- L-aspartate + ATP + L-glutamine + H2O → AMP + L-asparagine + L-glutamate + H+ + Diphosphate in the cytosol. Asparagine Synthase (Glutamine-Hydrolysing) (EC 6.3.5.4), encoded by 760846.3.117_11.peg or 760846.3.118_11.peg.
- L-asparagine + H2O → L-aspartate + Ammonium in the cytosol. L-Asparagine Amidohydrolase / Cyanoamino Acid Metabolism / Nitrogen Metabolism Ec:3.5.1.1 Ec:3.5.1.38, encoded by 760846.3.1800_15.peg.
- L-aspartate + ATP + Ammonium → AMP + L-asparagine + H+ + Diphosphate in the cytosol. asparagine synthetase (EC 6.3.1.1), encoded by 760846.3.1772.peg.
- 2-Oxoglutarate + L-aspartate ⇌ L-glutamate + Oxaloacetate in the cytosol. Aspartate Transaminase (EC 2.6.1.1), encoded by 760846.3.1381.peg.

Genes: 760846.3.839.peg, 760846.3.840.peg, 760846.3.841.peg, 760846.3.1516.peg, 760846.3.40_25.peg, 760846.3.117_11.peg, 760846.3.118_11.peg, 760846.3.1772.peg, 760846.3.1381.peg, 760846.3.1800_15.peg

Subsystem: Alanine and aspartate metabolism